Cardiolipin Biosynthesis CL(a-13:0/i-21:0/i-12:0/i-24:0) (SMP0048280, PW049186)

Organism: Homo sapiens
Category: Disease

Summary:
Cardiolipin (CL) is an important component of the inner mitochondrial membrane where it constitutes about 20% of the total lipid composition. It is essential for the optimal function of numerous enzymes that are involved in mitochondrial energy metabolism. (Wikipedia) Cardiolipin biosynthesis occurs mainly in the mitochondria, but there also exists an alternative synthesis route for CDP-diacylglycerol that takes place in the endoplasmic reticulum. This second route may supplement this pathway. All membrane-localized enzymes are coloured dark green in the image. First, dihydroxyacetone phosphate (or glycerone phosphate) from glycolysis is used by the cytosolic enzyme glycerol-3-phosphate dehydrogenase [NAD(+)] to synthesize sn-glycerol 3-phosphate. Second, the mitochondrial outer membrane enzyme glycerol-3-phosphate acyltransferase esterifies an acyl-group to the sn-1 position of sn-glycerol 3-phosphate to form 1-acyl-sn-glycerol 3-phosphate (lysophosphatidic acid or LPA). Third, the enzyme 1-acyl-sn-glycerol-3-phosphate acyltransferase converts LPA into phosphatidic acid (PA or 1,2-diacyl-sn-glycerol 3-phosphate) by esterifying an acyl-group to the sn-2 position of the glycerol backbone. PA is then transferred to the inner mitochondrial membrane to continue cardiolipin synthesis. Fourth, magnesium-dependent phosphatidate cytidylyltransferase catalyzes the conversion of PA into CDP-diacylglycerol. Fifth, CDP-diacylglycerol--glycerol-3-phosphate 3-phosphatidyltransferase synthesizes phosphatidylglycerophosphate (PGP). Sixth, phosphatidylglycerophosphatase and protein-tyrosine phosphatase dephosphorylates PGP to form phosphatidylglycerol (PG). Last, cardiolipin synthase catalyzes the synthesis of cardiolipin by transferring a phosphatidyl group from a second CDP-diacylglycerol to PG. It requires a divalent metal cation cofactor. Newly synthesized cardiolipins undergo remodeling, a process carried out by the enzyme tafazzin. A mutated tafazzin gene disrupts this post-synthetic remodeling and causes Barth syndrome (BTHS), an X-linked human disease (PMID: 16973164). BTHS patients seem to lack acyl specificity and consequently, many potential cardiolipin species can exist (PMID: 16226238).

Reactions and transport:
1. NADH + Dihydroxyacetone phosphate + Hydrogen Ion => NAD + Glycerol 3-phosphate; catalysed by Glycerol-3-phosphate dehydrogenase [NAD(+)], cytoplasmic (GPD1)
2. Anteisotridecanoyl-CoA + Glycerol 3-phosphate => Coenzyme A + LPA(a-13:0/0:0); catalysed by Glycerol-3-phosphate acyltransferase 1, mitochondrial (GPAM)
3. Isoheneicosanoyl-CoA + LPA(a-13:0/0:0) => Coenzyme A + PA(a-13:0/i-21:0); catalysed by 1-acyl-sn-glycerol-3-phosphate acyltransferase epsilon (AGPAT5)
4. Cytidine triphosphate + PA(a-13:0/i-21:0) => CDP-DG(a-13:0/i-21:0) + Pyrophosphate; catalysed by Phosphatidate cytidylyltransferase 2 (CDS2); EC 2.7.7.41
5. CDP-DG(a-13:0/i-21:0) + Glycerol 3-phosphate => Cytidine monophosphate + PGP(a-13:0/i-21:0); catalysed by CDP-diacylglycerol--glycerol-3-phosphate 3-phosphatidyltransferase, mitochondrial (PGS1); EC 2.7.8.5
6. PGP(a-13:0/i-21:0) + Water => PG(a-13:0/i-21:0) + Phosphate; catalysed by Phosphatidylglycerophosphatase and protein-tyrosine phosphatase 1 (PTPMT1)
7. PG(a-13:0/i-21:0) + CDP-DG(i-12:0/i-24:0) => Cytidine monophosphate + CL(a-13:0/i-21:0/i-12:0/i-24:0); catalysed by Cardiolipin synthase (CRLS1)

Linked pathways:
Glycolysis via Dihydroxyacetone phosphate

Proteins:
Phosphatidate cytidylyltransferase 2 (CDS2, O95674); Cardiolipin synthase (CRLS1, Q9UJA2); CDP-diacylglycerol--glycerol-3-phosphate 3-phosphatidyltransferase, mitochondrial (PGS1, Q32NB8); Glycerol-3-phosphate acyltransferase 1, mitochondrial (GPAM, Q9HCL2); Glycerol-3-phosphate dehydrogenase [NAD(+)], cytoplasmic (GPD1, P21695); Phosphatidylglycerophosphatase and protein-tyrosine phosphatase 1 (PTPMT1, Q8WUK0); 1-acyl-sn-glycerol-3-phosphate acyltransferase epsilon (AGPAT5, Q9NUQ2)

Metabolites:
Anteisotridecanoyl-CoA; CDP-DG(a-13:0/i-21:0); CDP-DG(i-12:0/i-24:0); CL(a-13:0/i-21:0/i-12:0/i-24:0); Coenzyme A; Cytidine monophosphate; Cytidine triphosphate; Dihydroxyacetone phosphate; Glycerol 3-phosphate; Hydrogen Ion; Isoheneicosanoyl-CoA; LPA(a-13:0/0:0); NAD; NADH; PA(a-13:0/i-21:0); PG(a-13:0/i-21:0); PGP(a-13:0/i-21:0); Phosphate; Pyrophosphate; Water

References:
PMID 16678169, PMID 21173190, PMID 22409430, PMID 18238778, PMID 16460752, PMID 24549054, PMID 7772607, PMID 14702039, PMID 17974005